One subsystem of v4.1.2 (Halion1/dFBA-Y.lipo), a genome-scale metabolic model of Yarrowia lipolytica: 401 reactions and 246 genes (part 3 of 4).

- oxygen + tetracosanoyl-CoA -> hydrogen peroxide + trans-tetracos-2-enoyl-CoA in the peroxisome. acyl-CoA oxidase (tetracosanoyl-CoA) (EC 1.3.3.6), encoded by YALI0E32835g or YALI0E06567g or YALI0D24750g or YALI0C23859g or YALI0E27654g or YALI0F10857g. PMID 12697341. POX2, POX4, POX5
- 3-oxopalmitoyl-CoA + coenzyme A -> acetyl-CoA + myristoyl-CoA in the peroxisome. acetyl-CoA C-acyltransferase (myristoyl-CoA) (EC 2.3.1.16), encoded by YALI0E18568g. KEGG R03991. Reaction included due to orthology and bidirectional BLAST with S. cerevisiae gene, added by getModelFromHomology
- myristoyl-CoA + oxygen -> hydrogen peroxide + trans-tetradec-2-enoyl-CoA in the peroxisome. acyl-CoA oxidase (tetradecanoyl-CoA) (EC 1.3.3.6), encoded by YALI0D24750g.
- H2O + myristoyl-CoA -> coenzyme A + H+ + myristate in the peroxisome. peroxisomal acyl-CoA thioesterase (EC 3.1.2.2), encoded by YALI0F14729g. PMID 10092594. Reaction included due to orthology with S. cerevisiae gene, added by getModelFromHomology
- 3-oxotetradecanoyl-CoA + coenzyme A -> acetyl-CoA + lauroyl-CoA in the peroxisome. acetyl-CoA C-acyltransferase (lauroyl-CoA) (EC 2.3.1.16), encoded by YALI0E18568g. KEGG R03858. Reaction included due to orthology and bidirectional BLAST with S. cerevisiae gene, added by getModelFromHomology
- lauroyl-CoA + oxygen -> hydrogen peroxide + trans-dodec-2-enoyl-CoA in the peroxisome. acyl-CoA oxidase (dodecanoyl-CoA) (EC 1.3.3.6), encoded by YALI0D24750g.
- H2O + lauroyl-CoA -> coenzyme A + H+ + laurate in the peroxisome. peroxisomal acyl-CoA thioesterase (EC 3.1.2.2), encoded by YALI0F14729g. PMID 10092594. Reaction included due to orthology with S. cerevisiae gene, added by getModelFromHomology
- 3-oxodecanoyl-CoA + coenzyme A -> acetyl-CoA + octanoyl-CoA in the peroxisome. acetyl-CoA C-acyltransferase (octanoyl-CoA) (EC 2.3.1.16), encoded by YALI0E18568g. KEGG R03778. Reaction included due to orthology and bidirectional BLAST with S. cerevisiae gene, added by getModelFromHomology
- H2O + octanoyl-CoA -> coenzyme A + H+ + octanoate in the peroxisome. peroxisomal acyl-CoA thioesterase (EC 3.1.2.2), encoded by YALI0F14729g. PMID 10092594. Reaction included due to orthology with S. cerevisiae gene, added by getModelFromHomology
- octanoyl-CoA + oxygen -> hydrogen peroxide + trans-oct-2-enoyl-CoA in the peroxisome. acyl-CoA oxidase (octanoyl-CoA) (EC 1.3.3.6), encoded by YALI0D24750g or YALI0D27654g or YALI0C23859g. PMID 12697341. POX3, POX4, POX5
- 3-oxolauroyl-CoA + coenzyme A -> acetyl-CoA + decanoyl-CoA in the peroxisome. acetyl-CoA C-acyltransferase (decanoyl-CoA) (EC 2.3.1.16), encoded by YALI0E18568g. KEGG R04742. Reaction included due to orthology and bidirectional BLAST with S. cerevisiae gene, added by getModelFromHomology
- decanoyl-CoA + oxygen -> hydrogen peroxide + trans-dec-2-enoyl-CoA in the peroxisome. acyl-CoA oxidase (decanoyl-CoA) (EC 1.3.3.6), encoded by YALI0D24750g.
- decanoyl-CoA + H2O -> coenzyme A + decanoate + H+ in the peroxisome. peroxisomal acyl-CoA thioesterase (EC 3.1.2.2), encoded by YALI0F14729g. PMID 10092594. Reaction included due to orthology with S. cerevisiae gene, added by getModelFromHomology
- ATP + coenzyme A + acetate -> acetyl-CoA + AMP + diphosphate in the nucleus. acetyl-CoA synthetase nuclear (EC 6.2.1.1), encoded by YALI0F05962g. PMID 16857587. KEGG R00235. Reaction included due to bidirectional BLAST with S. cerevisiae gene, added by getModelFromHomology
- hexacosanoyl-CoA + oxygen -> hydrogen peroxide + trans-hexacos-2-enoyl-CoA in the peroxisome. acyl-CoA oxidase (hexacosanoyl-CoA) (EC 1.3.3.6), encoded by YALI0D24750g.
- AMP + H+ + H2O -> ammonium + IMP in the cytoplasm. adenosine monophosphate deaminase (EC 3.5.4.6), encoded by YALI0E11495g. Reaction included due to orthology and bidirectional BLAST with S. cerevisiae gene, added by getModelFromHomology
- AMP + ATP -> 2 ADP in the cytoplasm. adenylate kinase (EC 2.7.4.3), encoded by YALI0B00704g. KEGG R00127. Reaction included due to bidirectional BLAST with S. cerevisiae gene, added by getModelFromHomology
- AMP + ATP -> 2 ADP in the mitochondrion. adenylate kinase (EC 2.7.4.10), encoded by YALI0F26521g. KEGG R00127. Reaction included due to orthology and bidirectional BLAST with S. cerevisiae gene, added by getModelFromHomology
- AMP + GTP <-> ADP + GDP in the mitochondrion. adenylate kinase (GTP) (EC 2.7.4.10), encoded by YALI0F26521g. Reaction included due to orthology and bidirectional BLAST with S. cerevisiae gene, added by getModelFromHomology
- acetaldehyde + H+ + NADH -> ethanol + NAD in the mitochondrion. mitochondrial alcohol dehydrogenase (EC 1.1.1.1), encoded by YALI0A15147g or YALI0A16379g or YALI0D25630g or YALI0E07766g or YALI0E17787g. PMID 12499363. KEGG R00754. Reaction included due to orthology with S. cerevisiae gene, added by getModelFromHomology
- 2-methylbutanal + H+ + NADH -> 2-methylbutanol + NAD in the mitochondrion. aldehyde dehydrogenase (2-methylbutanol, NAD) (EC 1.1.1.1), encoded by YALI0A15147g or YALI0A16379g or YALI0D25630g or YALI0E07766g or YALI0E17787g. PMID 12499363. Reaction included due to orthology with S. cerevisiae gene, added by getModelFromHomology
- H+ + NADH + phenylacetaldehyde -> 2-phenylethanol + NAD in the cytoplasm. aldehyde dehydrogenase (2-phenylethanol, NAD) (EC 1.1.1.-, 1.1.1.1, 1.1.1.284), encoded by YALI0A15147g or YALI0A16379g or YALI0D25630g or YALI0E07766g or YALI0E17787g or YALI0F09603g. PMID 12702265. KEGG R02611. Reaction included due to orthology with S. cerevisiae gene, added by getModelFromHomology
- H+ + NADH + phenylacetaldehyde -> 2-phenylethanol + NAD in the mitochondrion. aldehyde dehydrogenase (2-phenylethanol, NAD) (EC 1.1.1.1), encoded by YALI0A15147g or YALI0A16379g or YALI0D25630g or YALI0E07766g or YALI0E17787g. PMID 12499363. KEGG R02611. Reaction included due to orthology with S. cerevisiae gene, added by getModelFromHomology
- H2O + NAD + 3-aminopropanal -> beta-alanine + 2 H+ + NADH in the cytoplasm. aldehyde dehydrogenase (3-aminopropanal, NAD) (EC 1.2.1.3), encoded by YALI0C03025g or YALI0D07942g or YALI0E00264g or YALI0F04444g. PMID 12586697. Reaction included due to bidirectional BLAST with S. cerevisiae gene, added by getModelFromHomology
- acetaldehyde + H2O + NAD -> acetate + 2 H+ + NADH in the mitochondrion. aldehyde dehydrogenase (acetylaldehyde, NAD) (EC 1.2.1.5), encoded by YALI0C03025g or YALI0D07942g or YALI0E00264g or YALI0F04444g. PMID 15256563. KEGG R00710. Reaction included due to orthology with S. cerevisiae gene, added by getModelFromHomology
- H2O + indol-3-ylacetaldehyde + NAD -> 2 H+ + indole-3-acetate + NADH in the mitochondrion. aldehyde dehydrogenase (indole-3-acetaldehyde, NAD) (EC 1.2.1.5), encoded by YALI0C03025g or YALI0D07942g or YALI0E00264g or YALI0F04444g. KEGG R02678. Reaction included due to orthology with S. cerevisiae gene, added by getModelFromHomology
- 3-methylbutanal + H+ + NADH -> isoamylol + NAD in the mitochondrion. aldehyde dehydrogenase (isoamyl alcohol, NAD) (EC 1.1.1.1), encoded by YALI0A15147g or YALI0A16379g or YALI0D25630g or YALI0E07766g or YALI0E17787g. PMID 12499363. KEGG R05685. Reaction included due to orthology with S. cerevisiae gene, added by getModelFromHomology
- H+ + isobutyraldehyde + NADH -> isobutanol + NAD in the mitochondrion. aldehyde dehydrogenase (isobutyl alcohol, NAD) (EC 1.1.1.1), encoded by YALI0A15147g or YALI0A16379g or YALI0D25630g or YALI0E07766g or YALI0E17787g. PMID 12499363. Reaction included due to orthology with S. cerevisiae gene, added by getModelFromHomology
- H2O + NAD + phenylacetaldehyde -> 2 H+ + NADH + phenylacetic acid in the cytoplasm. aldehyde dehydrogenase (phenylacetaldehyde, NAD) (EC 1.2.1.3), encoded by YALI0C03025g or YALI0D07942g or YALI0E00264g or YALI0F04444g. PMID 8801420. KEGG R02536. Reaction included due to bidirectional BLAST with S. cerevisiae gene, added by getModelFromHomology
- H+ + indol-3-ylacetaldehyde + NADH -> NAD + tryptophol in the mitochondrion. aldehyde dehydrogenase (tryptophol, NAD) (EC 1.1.1.1), encoded by YALI0A15147g or YALI0A16379g or YALI0D25630g or YALI0E07766g or YALI0E17787g. PMID 12499363. KEGG R02679. Reaction included due to orthology with S. cerevisiae gene, added by getModelFromHomology
- 4-aminobutanal + H2O + NAD -> gamma-aminobutyrate + 2 H+ + NADH in the mitochondrion. Aminobutyraldehyde dehydrogenase (EC 1.2.1.5), encoded by YALI0C03025g or YALI0D07942g or YALI0E00264g or YALI0F04444g. KEGG R02549.
- episterol + H+ + NADPH + oxygen -> ergosta-5,7,24(28)-trien-3beta-ol + 2 H2O + NADP(+) in the cytoplasm. C-5 sterol desaturase (EC 1.14.19.20), encoded by YALI0D20878g. Reaction included due to orthology and bidirectional BLAST with S. cerevisiae gene, added by getModelFromHomology
- 2 hydrogen peroxide -> 2 H2O + oxygen in the cytoplasm. catalase (EC 1.11.1.6), encoded by YALI0E34265g or YALI0E34749g or YALI0F30987g. PMID 3536508.
- 2 hydrogen peroxide -> 2 H2O + oxygen in the peroxisome. catalase (EC 1.11.1.6), encoded by YALI0E34265g or YALI0E34749g or YALI0F30987g. PMID 9931255.
- farnesyl diphosphate + isopentenyl diphosphate -> diphosphate + geranylgeranyl diphosphate in the lipid particle. cis-prenyltransferase step 01 (EC 2.5.1.87), encoded by YALI0C18799g or YALI0D17556g. PMID 12702274. KEGG R02061. Reaction included due to orthology and bidirectional BLAST with S. cerevisiae gene, added by getModelFromHomology
- geranylgeranyl diphosphate + isopentenyl diphosphate -> diphosphate + pentaprenyl diphosphate in the lipid particle. cis-prenyltransferase step 02 (EC 2.5.1.87), encoded by YALI0C18799g or YALI0D17556g. PMID 12702274. KEGG R07475. Reaction included due to orthology and bidirectional BLAST with S. cerevisiae gene, added by getModelFromHomology
- isopentenyl diphosphate + pentaprenyl diphosphate -> diphosphate + hexaprenyl diphosphate in the lipid particle. cis-prenyltransferase step 03 (EC 2.5.1.87), encoded by YALI0C18799g or YALI0D17556g. PMID 12702274. KEGG R05613. Reaction included due to orthology and bidirectional BLAST with S. cerevisiae gene, added by getModelFromHomology
- hexaprenyl diphosphate + isopentenyl diphosphate -> diphosphate + heptaprenyl diphosphate in the lipid particle. cis-prenyltransferase step 04 (EC 2.5.1.87), encoded by YALI0C18799g or YALI0D17556g. PMID 12702274. KEGG R05612. Reaction included due to orthology and bidirectional BLAST with S. cerevisiae gene, added by getModelFromHomology
- heptaprenyl diphosphate + isopentenyl diphosphate -> diphosphate + octaprenyl diphosphate in the lipid particle. cis-prenyltransferase step 05 (EC 2.5.1.87), encoded by YALI0C18799g or YALI0D17556g. PMID 12702274. KEGG R05611. Reaction included due to orthology and bidirectional BLAST with S. cerevisiae gene, added by getModelFromHomology
- isopentenyl diphosphate + octaprenyl diphosphate -> diphosphate + nonaprenyl diphosphate in the lipid particle. cis-prenyltransferase step 06 (EC 2.5.1.87), encoded by YALI0C18799g or YALI0D17556g. PMID 12702274. KEGG R07267. Reaction included due to orthology and bidirectional BLAST with S. cerevisiae gene, added by getModelFromHomology
- isopentenyl diphosphate + nonaprenyl diphosphate -> decaprenyl diphosphate + diphosphate in the lipid particle. cis-prenyltransferase step 07 (EC 2.5.1.87), encoded by YALI0C18799g or YALI0D17556g. PMID 12702274. KEGG R08747. Reaction included due to orthology and bidirectional BLAST with S. cerevisiae gene, added by getModelFromHomology
- decaprenyl diphosphate + isopentenyl diphosphate -> diphosphate + undecaprenyl diphosphate in the lipid particle. cis-prenyltransferase step 08 (EC 2.5.1.87), encoded by YALI0C18799g or YALI0D17556g. PMID 12702274. Reaction included due to orthology and bidirectional BLAST with S. cerevisiae gene, added by getModelFromHomology
- isopentenyl diphosphate + undecaprenyl diphosphate -> diphosphate + dodecaprenyl diphosphate in the lipid particle. cis-prenyltransferase step 09 (EC 2.5.1.87), encoded by YALI0C18799g or YALI0D17556g. PMID 12702274. Reaction included due to orthology and bidirectional BLAST with S. cerevisiae gene, added by getModelFromHomology
- dodecaprenyl diphosphate + isopentenyl diphosphate -> diphosphate + tridecaprenyl diphosphate in the lipid particle. cis-prenyltransferase step 10 (EC 2.5.1.87), encoded by YALI0C18799g or YALI0D17556g. PMID 12702274. Reaction included due to orthology and bidirectional BLAST with S. cerevisiae gene, added by getModelFromHomology
- isopentenyl diphosphate + tridecaprenyl diphosphate -> diphosphate + tetradecaprenyl diphosphate in the lipid particle. cis-prenyltransferase step 11 (EC 2.5.1.87), encoded by YALI0C18799g or YALI0D17556g. PMID 12702274. Reaction included due to orthology and bidirectional BLAST with S. cerevisiae gene, added by getModelFromHomology
- isopentenyl diphosphate + tetradecaprenyl diphosphate -> diphosphate + pentadecaprenyl diphosphate in the lipid particle. cis-prenyltransferase step 12 (EC 2.5.1.87), encoded by YALI0C18799g or YALI0D17556g. PMID 12702274. Reaction included due to orthology and bidirectional BLAST with S. cerevisiae gene, added by getModelFromHomology
- isopentenyl diphosphate + pentadecaprenyl diphosphate -> diphosphate + hexadecaprenyl diphosphate in the lipid particle. cis-prenyltransferase step 13 (EC 2.5.1.87), encoded by YALI0C18799g or YALI0D17556g. PMID 12702274. Reaction included due to orthology and bidirectional BLAST with S. cerevisiae gene, added by getModelFromHomology
- hexadecaprenyl diphosphate + isopentenyl diphosphate <-> diphosphate + heptadecaprenyl diphosphate in the lipid particle. cis-prenyltransferase step 14 (EC 2.5.1.87), encoded by YALI0C18799g or YALI0D17556g. PMID 12702274. Reaction included due to orthology and bidirectional BLAST with S. cerevisiae gene, added by getModelFromHomology
- heptadecaprenyl diphosphate + isopentenyl diphosphate <-> diphosphate + octadecaprenyl diphosphate in the lipid particle. cis-prenyltransferase step 15 (EC 2.5.1.87), encoded by YALI0C18799g or YALI0D17556g. PMID 12702274. Reaction included due to orthology and bidirectional BLAST with S. cerevisiae gene, added by getModelFromHomology
- isopentenyl diphosphate + octadecaprenyl diphosphate -> diphosphate + nonadecaprenyl diphosphate in the lipid particle. cis-prenyltransferase step 16 (EC 2.5.1.87), encoded by YALI0C18799g or YALI0D17556g. PMID 12702274. Reaction included due to orthology and bidirectional BLAST with S. cerevisiae gene, added by getModelFromHomology
- isopentenyl diphosphate + nonadecaprenyl diphosphate -> diphosphate + icosaprenyl diphosphate in the lipid particle. cis-prenyltransferase step 17 (EC 2.5.1.87), encoded by YALI0C18799g or YALI0D17556g. PMID 12702274. Reaction included due to orthology and bidirectional BLAST with S. cerevisiae gene, added by getModelFromHomology
- icosaprenyl diphosphate + isopentenyl diphosphate -> diphosphate + henicosaprenyl diphosphate in the lipid particle. cis-prenyltransferase step 18 (EC 2.5.1.87), encoded by YALI0C18799g or YALI0D17556g. PMID 12702274. Reaction included due to orthology and bidirectional BLAST with S. cerevisiae gene, added by getModelFromHomology
- henicosaprenyl diphosphate + isopentenyl diphosphate -> diphosphate + docosaprenyl diphosphate in the lipid particle. cis-prenyltransferase step 19 (EC 2.5.1.87), encoded by YALI0C18799g or YALI0D17556g. PMID 12702274. Reaction included due to orthology and bidirectional BLAST with S. cerevisiae gene, added by getModelFromHomology
- citrate <-> cis-aconitate + H2O in the cytoplasm. citrate to cis-aconitate(3-), cytoplasmic (EC 4.2.1.3), encoded by YALI0D09361g or YALI0E14949g. PMID 15975908. KEGG R01325.
- cis-aconitate + H2O <-> isocitrate in the cytoplasm. cis-aconitate(3-) to isocitrate (EC 4.2.1.3), encoded by YALI0D09361g or YALI0E14949g. PMID 15975908.
- isocitrate -> glyoxylate + succinate in the cytoplasm. isocitrate lyase (EC 4.1.3.1, 4.1.3.30), encoded by YALI0C16885g or YALI0F31999g. KEGG R00479.
- hydrogen sulfide + O-acetyl-L-serine -> acetate + H+ + L-cysteine in the cytoplasm. cysteine synthase (EC 2.5.1.47, 2.5.1.49), encoded by YALI0D25168g. PMID 21623372, 7765825. KEGG R00897. Reaction included due to orthology and bidirectional BLAST with S. cerevisiae gene, added by getModelFromHomology
- L-cysteine + O-acetyl-L-homoserine -> acetate + H+ + L-cystathionine in the cytoplasm. cystathionine gamma-synthase (EC 2.5.1.48), encoded by YALI0D17402g. PMID 10821189. KEGG R03217. Reaction included due to orthology and bidirectional BLAST with S. cerevisiae gene, added by getModelFromHomology
- H2O + L-cystathionine -> ammonium + L-homocysteine + pyruvate in the cytoplasm. cystathionine b-lyase (EC 4.4.1.8), encoded by YALI0D00605g. PMID 10922376. Reaction included due to orthology and bidirectional BLAST with S. cerevisiae gene, added by getModelFromHomology
- 5-methyltetrahydropteroyltri-L-glutamic acid + L-homocysteine -> L-methionine + tetrahydropteroyltri-L-glutamic acid in the cytoplasm. 5-methyltetrahydropteroyltriglutamate-homocysteine S-methyltransferase (EC 2.1.1.14), encoded by YALI0E12683g. PMID 3542720. KEGG R04405. Reaction included due to orthology and bidirectional BLAST with S. cerevisiae gene, added by getModelFromHomology
- ATP + H2O + L-methionine -> diphosphate + phosphate + S-adenosyl-L-methionine in the cytoplasm. methionine adenosyltransferase (EC 2.5.1.6), encoded by YALI0B14509g. PMID 194884. KEGG R00177. Reaction included due to orthology and bidirectional BLAST with S. cerevisiae gene, added by getModelFromHomology
- L-homocysteine + S-adenosyl-L-methionine -> H+ + L-methionine + S-adenosyl-L-homocysteine in the cytoplasm. homocysteine S-methyltransferase (EC 2.1.1.10), encoded by YALI0F25641g. PMID 11013242. KEGG R00650. Reaction included due to orthology with S. cerevisiae gene, added by getModelFromHomology
- S-adenosyl-L-methionine + zymosterol -> fecosterol + H+ + S-adenosyl-L-homocysteine in the cytoplasm. S-adenosyl-methionine delta-24-sterol-c-methyltransferase (EC 2.1.1.41), encoded by YALI0F08701g. KEGG R04427. Reaction included due to orthology and bidirectional BLAST with S. cerevisiae gene, added by getModelFromHomology
- 2 S-adenosyl-L-methionine + uroporphyrinogen III -> H+ + precorrin-2 + 2 S-adenosyl-L-homocysteine in the cytoplasm. uroporphyrinogen methyltransferase (EC 2.1.1.107), encoded by YALI0A01133g. KEGG R03194. Reaction included due to orthology and bidirectional BLAST with S. cerevisiae gene, added by getModelFromHomology
- NAD + precorrin-2 -> H+ + NADH + sirohydrochlorin in the cytoplasm. sirohydrochlorin dehydrogenase (EC 1.3.1.76, 4.99.1.4), encoded by YALI0E11385g. PMID 11980703. Reaction included due to orthology with S. cerevisiae gene, added by getModelFromHomology
- iron + sirohydrochlorin -> 3 H+ + siroheme in the cytoplasm. sirohydrochlorin ferrochetalase (EC 1.3.1.76, 4.99.1.4), encoded by YALI0E11385g. PMID 11980703. KEGG R02864. Reaction included due to orthology with S. cerevisiae gene, added by getModelFromHomology
- 5-methyltetrahydrofolate + L-homocysteine -> H+ + L-methionine + THF in the cytoplasm. methionine synthase (EC 2.1.1.14), encoded by YALI0E12683g. PMID 16083849. KEGG R00946. Reaction included due to orthology and bidirectional BLAST with S. cerevisiae gene, added by getModelFromHomology
- formaldehyde + glutathione + NAD -> H+ + NADH + S-formylglutathione in the cytoplasm. formaldehyde dehydrogenase (EC 1.1.1.-, 1.1.1.1, 1.1.1.284), encoded by YALI0F09603g. Reaction included due to orthology and bidirectional BLAST with S. cerevisiae gene, added by getModelFromHomology
- glycogen + H2O -> D-glucose in the cytoplasm. glucan 1,4-alpha-glucosidase (EC 2.4.1.25, 3.2.1.33), encoded by YALI0A19074g. PMID 11094287. Reaction included due to orthology and bidirectional BLAST with S. cerevisiae gene, added by getModelFromHomology
- ATP + D-glucose -> ADP + D-glucose 6-phosphate + H+ in the cytoplasm. hexokinase (D-glucose:ATP) (EC 2.7.1.1, 2.7.1.2), encoded by YALI0B22308g or YALI0E15488g. PMID 6394965. KEGG R00299. Reaction included due to bidirectional BLAST with S. cerevisiae gene, added by getModelFromHomology
- D-glucose 6-phosphate <-> D-glucose 1-phosphate in the cytoplasm. phosphoglucomutase (EC 5.4.2.2), encoded by YALI0E02090g. PMID 18042468, 8119301. KEGG R08639. Reaction included due to orthology and bidirectional BLAST with S. cerevisiae gene, added by getModelFromHomology
- H+ + L-gamma-glutamyl phosphate + NADPH -> L-glutamic 5-semialdehyde + NADP(+) + phosphate in the cytoplasm. glutamate-5-semialdehyde dehydrogenase (EC 1.2.1.41), encoded by YALI0E30481g. KEGG R03313. Reaction included due to orthology and bidirectional BLAST with S. cerevisiae gene, added by getModelFromHomology
- glycogen + phosphate -> D-glucose 1-phosphate in the cytoplasm. glycogen phosphorylase (EC 2.4.1.1), encoded by YALI0F04169g. Reaction included due to orthology and bidirectional BLAST with S. cerevisiae gene, added by getModelFromHomology
- GTP + 3 H2O -> 2,5-diamino-4-hydroxy-6-(5-phosphoribosylamino)pyrimidine + diphosphate + formate + 2 H+ in the cytoplasm. GTP cyclohydrolase II (EC 3.5.4.25), encoded by YALI0E02288g. KEGG R00425. Reaction included due to orthology and bidirectional BLAST with S. cerevisiae gene, added by getModelFromHomology
- ATP + D-fructose -> ADP + D-fructose 6-phosphate + H+ in the cytoplasm. hexokinase (D-fructose:ATP) (EC 2.7.1.1), encoded by YALI0B22308g. KEGG R00760. Reaction included due to bidirectional BLAST with S. cerevisiae gene, added by getModelFromHomology
- ATP + D-mannose -> ADP + D-mannose 6-phosphate + H+ in the cytoplasm. hexokinase (D-mannose:ATP) (EC 2.7.1.1), encoded by YALI0B22308g. KEGG R01326. Reaction included due to bidirectional BLAST with S. cerevisiae gene, added by getModelFromHomology
- D-mannose 1-phosphate <-> D-mannose 6-phosphate in the cytoplasm. phosphomannomutase (EC 5.4.2.8), encoded by YALI0D13112g. KEGG R01818. Reaction included due to bidirectional BLAST with S. cerevisiae gene, added by getModelFromHomology
- isocitrate + NADP(+) -> 2-oxoglutarate + carbon dioxide + NADPH in the peroxisome. isocitrate dehydrogenase (NADP+), peroxisomal (EC 1.1.1.42), encoded by YALI0F04095g. PMID 9175438. KEGG R00267. Reaction included due to orthology and bidirectional BLAST with S. cerevisiae gene, added by getModelFromHomology
- ATP + coenzyme A + itaconate <-> ADP + itaconyl-CoA + phosphate in the mitochondrion. itaconate-CoA ligase (ADP-forming) (EC 6.2.1.5), encoded by YALI0D04741g and YALI0E24013g. PMID 9874242. KEGG R02404. Reaction included due to orthology and bidirectional BLAST with S. cerevisiae gene, added by getModelFromHomology
- L-allothreonine -> acetaldehyde + L-glycine in the cytoplasm. L-allo-threonine aldolase (EC 4.1.2.48), encoded by YALI0A21417g. PMID 9151955. KEGG R06171. Reaction included due to orthology and bidirectional BLAST with S. cerevisiae gene, added by getModelFromHomology
- 1-pyrroline-3-hydroxy-5-carboxylic acid + 2 H+ + NADPH -> L-proline + NADP(+) in the cytoplasm. L-hydroxyproline reductase (NADP) (EC 1.5.1.2), encoded by YALI0B14399g. KEGG R03293. Reaction included due to orthology with S. cerevisiae gene, added by getModelFromHomology
- L-serine -> ammonium + pyruvate in the cytoplasm. L-serine deaminase (EC 4.3.1.17, 4.3.1.19), encoded by YALI0E10307g. PMID 2194168. Reaction included due to bidirectional BLAST with S. cerevisiae gene, added by getModelFromHomology
- L-threonine -> 2-oxobutanoate + ammonium in the mitochondrion. L-threonine deaminase (EC 4.3.1.19), encoded by YALI0D02497g. PMID 3289762. Reaction included due to orthology and bidirectional BLAST with S. cerevisiae gene, added by getModelFromHomology
- 2-oxobutanoate + H+ + pyruvate -> (S)-2-acetyl-2-hydroxybutanoate + carbon dioxide in the mitochondrion. 2-aceto-2-hydroxybutanoate synthase (EC 2.2.1.6), encoded by YALI0C00253g or (YALI0C09636g and YALI0C00253g). PMID 8972574. KEGG R08648. Reaction included due to orthology and bidirectional BLAST with S. cerevisiae gene, added by getModelFromHomology, manual curated grRules
- (S)-2-acetyl-2-hydroxybutanoate + H+ + NADPH -> (2R,3R)-2,3-dihydroxy-3-methylpentanoate + NADP(+) in the mitochondrion. ketol-acid reductoisomerase (2-aceto-2-hydroxybutanoate) (EC 1.1.1.86), encoded by YALI0D03135g. PMID 3027658. Reaction included due to orthology and bidirectional BLAST with S. cerevisiae gene, added by getModelFromHomology
- (2R,3R)-2,3-dihydroxy-3-methylpentanoate -> (S)-3-methyl-2-oxopentanoate + H2O in the mitochondrion. dihydroxy-acid dehydratase (2,3-dihydroxy-3-methylpentanoate) (EC 4.2.1.9), encoded by YALI0C23408g. PMID 14576278. KEGG R05070. Reaction included due to orthology and bidirectional BLAST with S. cerevisiae gene, added by getModelFromHomology
- (S)-2,3-epoxysqualene -> lanosterol in the cytoplasm. lanosterol synthase (EC 5.4.99.7), encoded by YALI0F04378g. KEGG R03199. Reaction included due to bidirectional BLAST with S. cerevisiae gene, added by getModelFromHomology
- 2 H+ + lanosterol + 3 NADPH + 3 oxygen -> 4,4-dimethyl-5alpha-cholesta-8,14,24-trien-3beta-ol + formate + 4 H2O + 3 NADP(+) in the cytoplasm. cytochrome P450 lanosterol 14-alpha-demethylase (NADP) (EC 1.14.13.70, 1.6.2.4), encoded by YALI0B05126g and YALI0D04422g. PMID 10622712. KEGG R05640. Reaction included due to bidirectional BLAST with S. cerevisiae gene, added by getModelFromHomology
- 4,4-dimethyl-5alpha-cholesta-8,14,24-trien-3beta-ol + H+ + NADPH -> 14-demethyllanosterol + NADP(+) in the cytoplasm. C-14 sterol reductase (EC 1.3.1.70), encoded by YALI0B23298g. KEGG R05639. Reaction included due to orthology and bidirectional BLAST with S. cerevisiae gene, added by getModelFromHomology
- D-mannose 1-phosphate + GTP + H+ -> diphosphate + GDP-alpha-D-mannose in the cytoplasm. mannose-1-phosphate guanylyltransferase (EC 2.7.7.13), encoded by YALI0C06490g. KEGG R00885. Reaction included due to orthology and bidirectional BLAST with S. cerevisiae gene, added by getModelFromHomology
- (2S,3R)-3-hydroxybutane-1,2,3-tricarboxylic acid -> pyruvate + succinate in the mitochondrion. methylisocitrate lyase (EC 4.1.3.30), encoded by YALI0C16885g or YALI0F31999g. PMID 16332871. KEGG R00409.
- H+ + 2 pyruvate -> 2-acetyllactic acid + carbon dioxide in the mitochondrion. acetolactate synthase (EC 2.2.1.6), encoded by YALI0C00253g or (YALI0C09636g and YALI0C00253g). PMID 8972574. KEGG R00006. Reaction included due to orthology and bidirectional BLAST with S. cerevisiae gene, added by getModelFromHomology, manual curated grRules
- 2-acetyllactic acid + H+ + NADPH -> (R)-2,3-dihydroxy-3-methylbutanoate + NADP(+) in the mitochondrion. acetohydroxy acid isomeroreductase (EC 1.1.1.86), encoded by YALI0D03135g. PMID 8972574. Reaction included due to orthology and bidirectional BLAST with S. cerevisiae gene, added by getModelFromHomology
- (R)-2,3-dihydroxy-3-methylbutanoate -> 3-methyl-2-oxobutanoate + H2O in the mitochondrion. dihydroxy-acid dehydratase (2,3-dihydroxy-3-methylbutanoate) (EC 4.2.1.9), encoded by YALI0C23408g. PMID 14576278. KEGG R04441. Reaction included due to orthology and bidirectional BLAST with S. cerevisiae gene, added by getModelFromHomology
- coenzyme A + NAD + pyruvate -> acetyl-CoA + carbon dioxide + NADH in the mitochondrion. pyruvate dehydrogenase (EC 1.2.4.1, 1.8.1.4, 2.3.1.12), encoded by YALI0E27005g and YALI0F20702g and YALI0D20768g and YALI0B09845g and YALI0D23683g. PMID 8433986. KEGG R00209. Reaction included due to orthology and bidirectional BLAST with S. cerevisiae gene, added by getModelFromHomology, manual curated grRules
- ATP + dADP -> ADP + dATP in the cytoplasm. nucleoside diphosphate kinase (EC 2.7.4.6), encoded by YALI0F09229g. KEGG R01137. Reaction included due to orthology with S. cerevisiae gene, added by getModelFromHomology
- ATP + dCDP -> ADP + dCTP in the cytoplasm. nucleoside diphosphate kinase (EC 2.7.4.6), encoded by YALI0F09229g. KEGG R02326. Reaction included due to orthology with S. cerevisiae gene, added by getModelFromHomology
- ATP + dGDP -> ADP + dGTP in the cytoplasm. nucleoside diphosphate kinase (EC 2.7.4.6), encoded by YALI0F09229g. KEGG R01857. Reaction included due to orthology with S. cerevisiae gene, added by getModelFromHomology
- ATP + dTDP -> ADP + dTTP in the cytoplasm. nucleoside diphosphate kinase (EC 2.7.4.6), encoded by YALI0F09229g. KEGG R02093. Reaction included due to orthology with S. cerevisiae gene, added by getModelFromHomology
- ATP + GDP -> ADP + GTP in the cytoplasm. nucleoside diphosphate kinase (EC 2.7.4.6), encoded by YALI0F09229g. KEGG R00330. Reaction included due to orthology with S. cerevisiae gene, added by getModelFromHomology
- ATP + IDP -> ADP + ITP in the cytoplasm. nucleoside diphosphate kinase (EC 2.7.4.6), encoded by YALI0F09229g. KEGG R00722. Reaction included due to orthology with S. cerevisiae gene, added by getModelFromHomology
- ATP + dIDP <-> ADP + dITP in the cytoplasm. nucleoside diphosphate kinase (EC 2.7.4.6), encoded by YALI0F09229g. KEGG R03530. Reaction included due to orthology with S. cerevisiae gene, added by getModelFromHomology
- ATP + dUDP <-> ADP + dUTP in the cytoplasm. nucleoside diphosphate kinase (EC 2.7.4.6), encoded by YALI0F09229g. KEGG R02331. Reaction included due to orthology with S. cerevisiae gene, added by getModelFromHomology
- ATP + UDP -> ADP + UTP in the cytoplasm. nucleoside-diphosphate kinase (ATP:UDP) (EC 2.7.4.6), encoded by YALI0F09229g. KEGG R00156. Reaction included due to orthology with S. cerevisiae gene, added by getModelFromHomology

Subsystem: Biosynthesis of secondary metabolites